One subsystem of AGORA2 Proteus mirabilis HI4320, a genome-scale metabolic model of Proteus mirabilis HI4320, version 2.01: 3 reactions and 2 genes.
Reactions are grouped by the subsystem they have in other AGORA2 strains.

reaction | equation | compartment | EC | gene rule | PMID
CMP-N-acetylneuraminate:alpha-N-acetylneuraminyl-2,3-beta-D-galactoside alpha-2,8-N-acetylneuraminyltransferase | CMP-N-acetyl-beta-neuraminate(2-) + alpha-N-acetylneuraminosyl-(2->3)-beta-D-galactosyl-(1->4)-beta-D-glucosylceramide(1-) ⇌ CMP + GD3 + H+ | cytoplasm | - | ispA [WP_004245120.1] or ispA [PMI_RS00455] | -
CMP-N-acetylneuraminate:alpha-N-acetylneuraminyl-2,3-beta-D-galactoside alpha-2,8-N-acetylneuraminyltransferase | alpha-N-Acetylneuraminyl-2,3-beta-D-galactosyl-R + CMP-N-acetyl-beta-neuraminate(2-) ⇌ alpha-N-Acetylneuraminyl-2,8-alpha-N-acetylneuraminyl-2,3-beta-D- galactosyl-R + CMP + H+ | cytoplasm | - | ispA [WP_004245120.1] or ispA [PMI_RS00455] | -
UDP-alpha-D-galactose:D-galactosyl-(1->4)-beta-D-glucosyl-R 3-beta-galactosyltransferase | D-Galactosyl-1,4-beta-D-glucosyl-R + UDP-D-galactose(2-) ⇌ D-Galactosyl-1,3-beta-D-galactosyl-1,4-beta-D-glucosyl-R + H+ + UDP | cytoplasm | - | lpxB [PMI_RS11220] or lpxB [WP_004245459.1] | -

Genes: ispA, lpxB

Subsystem: N-glycan degradation